# Folate biosynthesis - Pseudonocardia sp. EC080610-09
KEGG pathway pseq00790
Organism: Pseudonocardia sp. EC080610-09 (Prokaryotes > Bacteria > Actinomycetota > Pseudonocardia)
Derived from the reference map by orthology, which does not show that the pathway is active here.
Class: Metabolism > Metabolism of cofactors and vitamins

## Tetrahydrofolate biosynthesis, GTP => THF (module M00126, partly present)
(1) GTP => Formamidopyrimidine nucleoside triphosphate. GTP + H2O <=> Formamidopyrimidine nucleoside triphosphate (R00428, EC 3.5.4.16). Catalysed by GTP cyclohydrolase IA: AD006_07110.
(2) Formamidopyrimidine nucleoside triphosphate => 2,5-Diaminopyrimidine nucleoside triphosphate. Formamidopyrimidine nucleoside triphosphate + H2O <=> 2,5-Diaminopyrimidine nucleoside triphosphate + Formate (R05046, EC 3.5.4.16). Catalysed by GTP cyclohydrolase IA: AD006_07110.
(3) 2,5-Diaminopyrimidine nucleoside triphosphate <=> 2,5-Diamino-6-(5'-triphosphoryl-3',4'-trihydroxy-2'-oxopentyl)-amino-4-oxopyrimidine (R05048, EC 3.5.4.16). Catalysed by GTP cyclohydrolase IA: AD006_07110.
(4) 2,5-Diamino-6-(5'-triphosphoryl-3',4'-trihydroxy-2'-oxopentyl)-amino-4-oxopyrimidine => 7,8-Dihydroneopterin 3'-triphosphate. 7,8-Dihydroneopterin 3'-triphosphate + H2O <=> 2,5-Diamino-6-(5'-triphosphoryl-3',4'-trihydroxy-2'-oxopentyl)-amino-4-oxopyrimidine (R04639, EC 3.5.4.16). Catalysed by GTP cyclohydrolase IA: AD006_07110.
(5) 7,8-Dihydroneopterin 3'-triphosphate => Dihydroneopterin phosphate. Reaction R04638. No gene is listed for this step.
(6) Dihydroneopterin phosphate => 7,8-Dihydroneopterin. Reaction R04621. No gene is listed for this step.
- Alternative to steps 5-6: 7,8-Dihydroneopterin 3'-triphosphate => 7,8-Dihydroneopterin. 7,8-Dihydroneopterin 3'-triphosphate + 3 H2O <=> 7,8-Dihydroneopterin + 3 Orthophosphate (R04620, EC 3.1.3.1). Catalysed by alkaline phosphatase D: AD006_15895, AD006_02775, AD006_13110.
(7) 7,8-Dihydroneopterin => 6-(Hydroxymethyl)-7,8-dihydropterin. 7,8-Dihydroneopterin <=> Glycolaldehyde + 6-(Hydroxymethyl)-7,8-dihydropterin (R03504, EC 4.1.2.25). Catalysed by 7,8-dihydroneopterin aldolase/epimerase/oxygenase: AD006_07120.
(8) 6-(Hydroxymethyl)-7,8-dihydropterin => 6-Hydroxymethyl-7,8-dihydropterin diphosphate. Reaction R03503. No gene is listed for this step.
(9) From the product of step 7: 6-(Hydroxymethyl)-7,8-dihydropterin => Dihydropteroate. 6-(Hydroxymethyl)-7,8-dihydropterin + 4-Aminobenzoate <=> Dihydropteroate + H2O (R03066, EC 2.5.1.15). Catalysed by dihydropteroate synthase: AD006_07115, AD006_05325.
(10) From the product of step 8: 6-Hydroxymethyl-7,8-dihydropterin diphosphate => Dihydropteroate. 6-Hydroxymethyl-7,8-dihydropterin diphosphate + 4-Aminobenzoate <=> Diphosphate + Dihydropteroate (R03067, EC 2.5.1.15). Catalysed by dihydropteroate synthase: AD006_07115, AD006_05325.
(11) Dihydropteroate => Dihydrofolate. ATP + Dihydropteroate + L-Glutamate <=> ADP + Orthophosphate + Dihydrofolate (R02237, EC 6.3.2.12, 6.3.2.17). Catalysed by dihydrofolate synthase / folylpolyglutamate synthase: AD006_13145.
(12) Dihydrofolate <=> Tetrahydrofolate. Reaction R00936 or R00939. No gene is listed for this step.

## Molybdenum cofactor biosynthesis, GTP => molybdenum cofactor (module M00880, partly present)
(1) GTP => (8S)-3',8-Cyclo-7,8-dihydroguanosine 5'-triphosphate. GTP + S-Adenosyl-L-methionine + Reduced acceptor <=> (8S)-3',8-Cyclo-7,8-dihydroguanosine 5'-triphosphate + 5'-Deoxyadenosine + L-Methionine + Acceptor (R09394, EC 4.1.99.22). Catalysed by GTP 3',8-cyclase: AD006_08450.
(2) (8S)-3',8-Cyclo-7,8-dihydroguanosine 5'-triphosphate => Precursor Z. (8S)-3',8-Cyclo-7,8-dihydroguanosine 5'-triphosphate + H2O <=> Precursor Z + Diphosphate (R11372, EC 4.6.1.17). Catalysed by cyclic pyranopterin monophosphate synthase: AD006_07810.
(3) Precursor Z => Molybdopterin. Precursor Z + 2 Thiocarboxy-[sulfur-carrier protein] <=> Molybdopterin + 2 Sulfur-carrier protein (R09395, EC 2.8.1.12). Catalysed by molybdopterin synthase catalytic subunit: AD006_07800.
(4) Molybdopterin => Adenylated molybdopterin. Reaction R09726. No gene is listed for this step.
(5) Adenylated molybdopterin => Molybdoenzyme molybdenum cofactor. Adenylated molybdopterin + Molybdate <=> Molybdoenzyme molybdenum cofactor + AMP + H2O (R09735, EC 2.10.1.1). Catalysed by molybdopterin molybdotransferase: AD006_02070, AD006_07905.

## Further reactions
- GTP => 2,5-Diamino-6-(5-phospho-D-ribosylamino)pyrimidin-4(3H)-one. GTP + 4 H2O <=> Formate + 2,5-Diamino-6-(5-phospho-D-ribosylamino)pyrimidin-4(3H)-one + 2 Orthophosphate (R00425, EC 3.5.4.25). Catalysed by 3,4-dihydroxy 2-butanone 4-phosphate synthase / GTP cyclohydrolase II: AD006_16900, AD006_30795, AD006_17730, AD006_32115, AD006_28250.
- 7,8-Dihydroneopterin => 7,8-Dihydroxanthopterin. 7,8-Dihydroneopterin + Oxygen <=> 7,8-Dihydroxanthopterin + Formate + Glycolaldehyde (R11037, EC 1.13.11.81). Catalysed by 7,8-dihydroneopterin aldolase/epimerase/oxygenase: AD006_07120.
- 7,8-Dihydroneopterin <=> 7,8-Dihydromonapterin (R11073, EC 5.1.99.8). Catalysed by 7,8-dihydroneopterin aldolase/epimerase/oxygenase: AD006_07120.
- Tetrahydrofolate <=> THF-L-glutamate. ATP + Tetrahydrofolate + L-Glutamate <=> ADP + Orthophosphate + THF-L-glutamate (R00942, EC 6.3.2.17). Catalysed by dihydrofolate synthase / folylpolyglutamate synthase: AD006_13145.
- 4a-Hydroxytetrahydrobiopterin => Dihydrobiopterin. 4a-Hydroxytetrahydrobiopterin <=> Dihydrobiopterin + H2O (R04734, EC 4.2.1.96). Catalysed by 4a-hydroxytetrahydrobiopterin dehydratase: AD006_01370.
- Molybdoenzyme molybdenum cofactor => Guanylyl molybdenum cofactor. Molybdoenzyme molybdenum cofactor + GTP <=> Guanylyl molybdenum cofactor + Diphosphate (R11581, EC 2.7.7.77). Catalysed by molybdenum cofactor guanylyltransferase: AD006_18820.
- Chorismate => 4-Amino-4-deoxychorismate. Chorismate + L-Glutamine <=> 4-Amino-4-deoxychorismate + L-Glutamate (R01716, EC 2.6.1.85). Catalysed by para-aminobenzoate synthetase component II: AD006_05275.
- THF-polyglutamate <=> THF-polyglutamate. ATP + THF-polyglutamate(n) + L-Glutamate <=> ADP + Orthophosphate + THF-polyglutamate(n+1) (R04241, EC 6.3.2.17). Catalysed by dihydrofolate synthase / folylpolyglutamate synthase: AD006_13145.
